AGORA2 Bacillus thuringiensis serovar pulsiensis BGSC 4CC1: Inositol phosphate metabolism
Organism: Bacillus thuringiensis serovar pulsiensis BGSC 4CC1
9 reactions and 6 genes.

1. 2-Inosose dehydratase, EC 4.2.1.44
   2-Inosose -> D-2,3-Diketo 4-deoxy-epi-inositol + H2O  (cytosol)
   Genes: BTHUR0012_RS11995

2. D-2,3-Diketo 4-deoxy-epi-inositol dehydratase, EC 3.7.1
   D-2,3-Diketo 4-deoxy-epi-inositol + H2O -> 2-deoxy-5-keto-D-gluconic acid + H+  (cytosol)
   Genes: BTHUR0012_RS11990

3. 5-deoxy-glucuronate isomerase (EC 5.3.1.-), EC 5.3.1.30
   5-Deoxy glucuronic acid <-> 2-deoxy-5-keto-D-gluconic acid  (cytosol)
   Genes: BTHUR0012_RS12005

4. 2-Deoxy-5-Keto-D-gluconate kinase, EC 2.7.1.92
   ATP + 2-deoxy-5-keto-D-gluconic acid -> ADP + 6-phosphonato-5-dehydro-2-deoxy-D-gluconate(3-) + H+  (cytosol)
   Genes: BTHUR0012_RS11980 and BTHUR0012_RS12005

5. 2-Deoxy-5-keto-D-gluconate 6-phosphate aldolase, EC 4.1.2.29
   6-phosphonato-5-dehydro-2-deoxy-D-gluconate(3-) -> Dihydroxyacetone phosphate + 3-oxopropanoate  (cytosol)
   Genes: BTHUR0012_RS12000

6. D-2,3-Dikety 4-deoxy-epi-inisitol dehydratase, EC 3.7.1.22
   D-2,3-Diketo 4-deoxy-epi-inositol + H2O -> 5-Deoxy glucuronic acid + H+  (cytosol)
   Genes: BTHUR0012_RS11990

7. Myo-Inositol 1-Phosphatase, EC 3.1.3.25
   H2O + 1D-myo-inositol 1-phosphate(2-) -> myo-inositol + phosphate  (cytosol)
   Genes: BTHUR0012_RS18805

8. Myo-Inositol 3-Phosphatase, EC 3.1.3.25
   H2O + 1D-myo-inositol 3-phosphate(2-) -> myo-inositol + phosphate  (cytosol)
   Genes: BTHUR0012_RS18805

9. Myo-Inositol 4-Phosphatase, EC 3.1.3.25
   H2O + 1D-myo-inositol 4-phosphate(2-) -> myo-inositol + phosphate  (cytosol)
   Genes: BTHUR0012_RS18805